One subsystem of Lactobacillus rhamnosus L35 (Tjmoutinho/Lactobacillus), a genome-scale metabolic model of Lacticaseibacillus rhamnosus: 16 reactions and 20 genes.
The model file names no subsystems; reactions are grouped by the subsystem or pathway that their identifiers have in BiGG, VMH, KEGG or MetaCyc, so a group may be only a fragment of its pathway.

- ATP + D-Ribulose <-> ADP + H+ + D-Ribulose5-phosphate in the cytosol. ATP:D-ribulose 5-phosphotransferase (EC 2.7.1.16, 2.7.1.47), encoded by 1390383_._3_._peg_._2665 or 1390383_._3_._peg_._2069.
- Xylose <-> D-Lyxulose in the cytosol. D-xylose aldose-ketose-isomerase (EC 5.3.1.5), encoded by 1390383_._3_._peg_._1330 or 1390383_._3_._peg_._1374.
- UTP + Glucose-1-phosphate <-> PPi + UDP-glucose in the cytosol. UTP:alpha-D-glucose-1-phosphate uridylyltransferase (EC 2.7.7.9), encoded by 1390383_._3_._peg_._1401.
- H2O + Digalacturonate <-> 2 D-Galacturonate in the cytosol. rxn05122 (EC 3.2.1.67), encoded by 1390383_._3_._peg_._2762.
- D-Galacturonate <-> D-Tagaturonate in the cytosol. D-Galacturonate aldose-ketose-isomerase (EC 5.3.1.12), encoded by 1390383_._3_._peg_._2373.
- ATP + L-Lyxulose <-> ADP + H+ + L-Xylulose 1-phosphate in the cytosol. ATP:L-xylulose 1-phosphotransferase (EC 2.7.1.5), encoded by 1390383_._3_._peg_._2680 or 1390383_._3_._peg_._2686.
- L-Xylulose 1-phosphate <-> Glycerone-phosphate + Glycolaldehyde in the cytosol. L-xylulose 1-phosphate glycolaldehyde-lyase (glycerone-phosphate-forming) (EC 4.1.2.19), encoded by 1390383_._3_._peg_._2229.
- NAD + D-Mannonate <-> NADH + H+ + D-Fructuronate in the cytosol. D-Mannonate:NAD+ 5-oxidoreductase (EC 1.1.1.57), encoded by 1390383_._3_._peg_._2371.
- Glucuronate <-> D-Fructuronate in the cytosol. D-glucuronate aldose-ketose-isomerase (EC 5.3.1.12), encoded by 1390383_._3_._peg_._2373.
- NADP + L-Lyxitol <-> NADPH + H+ + L-Arabinose in the cytosol. L-Arabitol:NADP+ 1-oxidoreductase (EC 1.1.1.21), encoded by 1390383_._3_._peg_._2176.
- L-Arabinose <-> L-Ribulose in the cytosol. L-Arabinose aldose-ketose-isomerase (EC 5.3.1.4), encoded by 1390383_._3_._peg_._2666 or 1390383_._3_._peg_._2107.
- ATP + L-Ribulose <-> ADP + H+ + L-ribulose-5-phosphate in the cytosol. ATP:L-ribulose 5-phosphotransferase (EC 2.7.1.16), encoded by 1390383_._3_._peg_._2665.
- L-ribulose-5-phosphate <-> D-Xylulose5-phosphate in the cytosol. L-ribulose-5-phosphate 4-epimerase (EC 5.1.3.4), encoded by 1390383_._3_._peg_._2607 or 1390383_._3_._peg_._2667.
- L-ribulose-5-phosphate <-> L-Xylulose 5-phosphate in the cytosol. L-ribulose-5-phosphate 3-epimerase (EC 5.-.-.-, 5.1.3.1, 5.1.3.22), encoded by 1390383_._3_._peg_._1844 or 1390383_._3_._peg_._661.
- D-Mannonate -> H2O + 2-keto-3-deoxygluconate in the cytosol. D-mannonate hydro-lyase (EC 4.2.1.8), encoded by 1390383_._3_._peg_._2372.
- NAD + 2-keto-3-deoxygluconate <-> NADH + H+ + 2,5-Diketo-3-deoxy-D-gluconate in the cytosol. 2-Dehydro-3-deoxy-D-gluconate:NAD+ 5-oxidoreductase (EC 1.1.1.125, 1.1.1.127), encoded by 1390383_._3_._peg_._2652 or 1390383_._3_._peg_._2652.

Subsystem: Pentose and glucuronate interconversions